Reactions with no subsystem in Firmicutes bacterium CAG:145 (metagenomic species pangenome msp_0315) (part 2 of 3)
Subsystem of Gut microbiome atlas model msp_0315, a genome-scale metabolic model of Firmicutes bacterium CAG:145 (metagenomic species pangenome msp_0315). It holds 459 reactions.

reaction | equation | compartment | EC | gene rule | PMID
rxn10209: anteisopentadecanoyl-glycerol-3-phosphate O-acyltransferase | Glycerol-3-phosphate + fa4coa -> CoA + 1-anteisopentadecanoyl-sn-glycerol 3-phosphate | cytosol | 2.3.1.15 | - | -
rxn10218: anteisopentadecanoyl-1-acylglycerol-3-phosphate O-acyltransferase | fa4coa + 1-anteisopentadecanoyl-sn-glycerol 3-phosphate -> CoA + 1,2-dianteisopentadecanoyl-sn-glycerol 3-phosphate | cytosol | 2.3.1.51 | - | -
rxn10210: isohexadecanoyl-glycerol-3-phosphate O-acyltransferase | Glycerol-3-phosphate + fa6coa -> CoA + 1-isohexadecanoyl-sn-glycerol 3-phosphate | cytosol | 2.3.1.15 | - | -
rxn10219: isohexadecanoyl-1-acylglycerol-3-phosphate O-acyltransferase | fa6coa + 1-isohexadecanoyl-sn-glycerol 3-phosphate -> CoA + 1,2-diisohexadecanoyl-sn-glycerol 3-phosphate | cytosol | 2.3.1.51 | - | -
rxn07951: 2-acyl-glycerophospho-ethanolamine acyltransferase (n-C18:0) | ATP + H+ + ocdca + 2-Acyl-sn-glycero-3-phosphoethanolamine (n-C18:0) -> PPi + AMP + phosphatidylethanolamine dioctadecanoyl | cytosol | 2.3.1.40 | - | -
rxn07965: 2-acyl-glycerophospho-glycerol acyltransferase (n-C18:0) | ATP + H+ + ocdca + 2-Acyl-sn-glycero-3-phosphoglycerol octadecanoyl -> PPi + AMP + Phosphatidylglycerol dioctadecanoyl | cytosol | 2.3.1.40 | - | -
rxn08454: fatty-acid-CoA ligase (octadecanoate transport via vectoral Co-A coupling) | ATP + CoA + H+ + ocdca -> PPi + AMP + strcoa | cytosol | 6.2.1.3 | - | -
rxn10213: stearoyl-1-acylglycerol-3-phosphate O-acyltransferase | strcoa + 1-octadecanoyl-sn-glycerol 3-phosphate -> CoA + 1,2-dioctadecanoyl-sn-glycerol 3-phosphate | cytosol | 2.3.1.51 | - | -
rxn07950: 2-acyl-glycerophospho-ethanolamine acyltransferase (n-C16:1) | ATP + H+ + hexadecenoate + 2-Acyl-sn-glycero-3-phosphoethanolamine hexadec-9-enoyl -> PPi + AMP + phosphatidylethanolamine dihexadec-9enoyl | cytosol | 2.3.1.40 | - | -
rxn08206: cyclopropane fatty acid synthase (Phosphatidylethanolamine, n-C16:0) | 2 S-Adenosyl-L-methionine + phosphatidylethanolamine dihexadec-9enoyl -> 2 S-Adenosyl-homocysteine + 3 H+ + cyclopropane phosphatidylethanolamine dihexadec-9,10-cyclo-anoyl | cytosol | 2.1.1.79 | - | -
rxn07964: 2-acyl-glycerophospho-glycerol acyltransferase (n-C16:1) | ATP + H+ + hexadecenoate + 2-Acyl-sn-glycero-3-phosphoglycerol hexadec-9-enoyl -> PPi + AMP + Phosphatidylglycerol dihexadec-9-enoyl | cytosol | 2.3.1.40 | - | -
rxn08207: cyclopropane fatty acid synthase (Phosphatidylglycerol, n-C16:0) | 2 S-Adenosyl-L-methionine + Phosphatidylglycerol dihexadec-9-enoyl -> 2 S-Adenosyl-homocysteine + 2 H+ + cyclopropane phosphatidylglycerol dihexadec-9,10-cyclo-anoyl | cytosol | 2.1.1.79 | - | -
rxn08453: fatty-acid-CoA ligase (hexadecenoate transport via vectoral Co-A coupling) | ATP + CoA + H+ + hexadecenoate -> PPi + AMP + Hexadecenoyl-CoA | cytosol | 6.2.1.3 | - | -
rxn08706: hexadecenoyl-coa cis-trans isomerization | Hexadecenoyl-CoA <-> (2E)-Hexadecenoyl-CoA | cytosol | 5.3.3.8 | - | -
rxn07949: 2-acyl-glycerophospho-ethanolamine acyltransferase (n-C16:0) | ATP + H+ + Palmitate + 2-Acyl-sn-glycero-3-phosphoethanolamine (n-C16:0) -> PPi + AMP + phosphatidylethanolamine dihexadecanoyl | cytosol | 2.3.1.40 | - | -
rxn07963: 2-acyl-glycerophospho-glycerol acyltransferase (n-C16:0) | ATP + H+ + Palmitate + 2-Acyl-sn-glycero-3-phosphoglycerol hexadecanoyl -> PPi + AMP + Phosphatidylglycerol dihexadecanoyl | cytosol | 2.3.1.40 | - | -
rxn07952: 2-acyl-glycerophospho-ethanolamine acyltransferase (n-C18:1) | ATP + H+ + octadecenoate + 2-Acyl-sn-glycero-3-phosphoethanolamine octadec-11-enoyl -> PPi + AMP + phosphatidylethanolamine dioctadec-11-enoyl | cytosol | 2.3.1.40 | - | -
rxn08208: cyclopropane fatty acid synthase (Phosphatidylethanolamine, n-C18:0) | 2 S-Adenosyl-L-methionine + phosphatidylethanolamine dioctadec-11-enoyl -> 2 S-Adenosyl-homocysteine + 3 H+ + cyclopropane phosphatidylethanolamine dioctadec-11,12-cyclo-anoyl | cytosol | 2.1.1.79 | - | -
rxn07966: 2-acyl-glycerophospho-glycerol acyltransferase (n-C18:1) | ATP + H+ + octadecenoate + 2-Acyl-sn-glycero-3-phosphoglycerol octadec-11-enoyl -> PPi + AMP + Phosphatidylglycerol dioctadec-11-enoyl | cytosol | 2.3.1.40 | - | -
rxn08209: cyclopropane fatty acid synthase (Phosphatidylglycerol, n-C18:0) | 2 S-Adenosyl-L-methionine + Phosphatidylglycerol dioctadec-11-enoyl -> 2 S-Adenosyl-homocysteine + 2 H+ + cyclopropane phosphatidylglycerol dioctadec-11,12-cyclo-anoyl | cytosol | 2.1.1.79 | - | -
rxn08455: fatty-acid-CoA ligase (octadecenoate transport via vectoral Co-A coupling) | ATP + CoA + H+ + octadecenoate -> PPi + AMP + Octadecenoyl-CoA | cytosol | 6.2.1.3 | - | -
rxn09038: Octadecenoyl-coa cis-trans isomerization | Octadecenoyl-CoA <-> (2E)-Octadecenoyl-CoA | cytosol | 5.3.3.8 | - | -
rxn08413: 3-hydroxyacyl-CoA dehydratase (3-hydroxyoctadecanoyl-CoA) | H2O + (2E)-Octadecenoyl-CoA -> (S)-3-Hydroxyoctadecanoyl-CoA | cytosol | 4.2.1.17 | - | -
rxn08700: 3-hydroxyacyl-CoA dehydrogenase (3-oxooctadecanoyl-CoA) | NAD + (S)-3-Hydroxyoctadecanoyl-CoA <-> NADH + H+ + 3-Oxostearoyl-CoA | cytosol | 1.1.1.35 | - | -
rxn08798: Lysophospholipase L1 (2-acylglycerophosphotidate, n-C14:1) (periplasm) | H2O + 1-tetradec-7-enoyl-sn-glycerol 3-phosphate -> H+ + Glycerol-3-phosphate + tetradecenoate | cytosol | 3.1.1.5 | - | -
rxn07948: 2-acyl-glycerophospho-ethanolamine acyltransferase (n-C14:1) | ATP + H+ + tetradecenoate + 2-Acyl-sn-glycero-3-phosphoethanolamine tetradec-7-enoyl -> PPi + AMP + phosphatidylethanolamine ditetradec-7-enoyl | cytosol | 2.3.1.40 | - | -
rxn07962: 2-acyl-glycerophospho-glycerol acyltransferase (n-C14:1) | ATP + H+ + tetradecenoate + 2-Acyl-sn-glycero-3-phosphoglycerol tetradec-7-enoyl -> PPi + AMP + Phosphatidylglycerol ditetradec-7-enoyl | cytosol | 2.3.1.40 | - | -
rxn08451: fatty-acid-CoA ligase (tetradecenoate transport via vectoral Co-A coupling) | ATP + CoA + H+ + tetradecenoate -> PPi + AMP + Tetradecenoyl-CoA | cytosol | 6.2.1.3 | - | -
rxn09288: tetradecenoyl-coa cis-trans isomerization | Tetradecenoyl-CoA <-> (2E)-Tetradecenoyl-CoA | cytosol | 5.3.3.8 | - | -
rxn08797: Lysophospholipase L1 (2-acylglycerophosphotidate, n-C14:0) (periplasm) | H2O + 1-tetradecanoyl-sn-glycerol 3-phosphate -> H+ + Glycerol-3-phosphate + Myristic acid | cytosol | 3.1.1.5 | - | -
rxn07947: 2-acyl-glycerophospho-ethanolamine acyltransferase (n-C14:0) | ATP + H+ + Myristic acid + 2-Acyl-sn-glycero-3-phosphoethanolamine tetradecanoyl -> PPi + AMP + phosphatidylethanolamine ditetradecanoyl | cytosol | 2.3.1.40 | - | -
rxn07961: 2-acyl-glycerophospho-glycerol acyltransferase (n-C14:0) | ATP + H+ + Myristic acid + 2-Acyl-sn-glycero-3-phosphoglycerol tetradecanoyl -> PPi + AMP + Phosphatidylglycerol ditetradecanoyl | cytosol | 2.3.1.40 | - | -
rxn10212: myristoyl-1-acylglycerol-3-phosphate O-acyltransferase | Myristoyl-CoA + 1-tetradecanoyl-sn-glycerol 3-phosphate -> CoA + 1,2-ditetradecanoyl-sn-glycerol 3-phosphate | cytosol | 2.3.1.51 | - | -
rxn08796: Lysophospholipase L1 (2-acylglycerophosphotidate, n-C12:0) (periplasm) | H2O + 1-dodecanoyl-sn-glycerol 3-phosphate -> H+ + Glycerol-3-phosphate + ddca | cytosol | 3.1.1.5 | - | -
rxn07946: 2-acyl-glycerophospho-ethanolamine acyltransferase (n-C12:0) | ATP + H+ + ddca + 2-Acyl-sn-glycero-3-phosphoethanolamine dodecanoyl -> PPi + AMP + phosphatidylethanolamine didodecanoyl | cytosol | 2.3.1.40 | - | -
rxn07960: 2-acyl-glycerophospho-glycerol acyltransferase (n-C12:0) | ATP + H+ + ddca + 2-Acyl-sn-glycero-3-phosphoglycerol dodecanoyl -> PPi + AMP + Phosphatidylglycerol didodecanoyl | cytosol | 2.3.1.40 | - | -
rxn08449: fatty-acid-CoA ligase (dodecanoate transport via vectoral Co-A coupling) | ATP + CoA + H+ + ddca -> PPi + AMP + Lauroyl-CoA | cytosol | 6.2.1.3 | - | -
rxn00796: Dethiobiotin:sulfur sulfurtransferase | 2 S + Dethiobiotin -> BIOT + H2S | cytosol | 2.8.1.6 | - | -
rxn06726: Biotin:apo-[acetyl-CoA:carbondioxide ligase (ADP-forming)] ligase | ATP + H+ + BIOT + Apo-[acetyl-CoA carboxylase] -> PPi + AMP + Holo-[acetyl-CoA carboxylase] | cytosol | 6.3.4.15 | - | -
rxn00889: sn-Glycero-3-phospho-1-inositol glycerophosphohydrolase | H2O + sn-glycero-3-Phospho-1-inositol -> Glycerol-3-phosphate + L-Inositol | cytosol | 3.1.4.44, 3.1.4.46 | - | -
rxn00909: 5-Methyltetrahyfrofolate:(acceptor) oxidoreductase | 5-10-Methylenetetrahydrofolate + FADH2 <-> FAD + 5-Methyltetrahydrofolate | cytosol | 1.5.1.20, 1.7.99.5 | - | -
rxn00955: S-(5-deoxy-D-ribos-5-yl)-L-homocysteine homocysteine-lyase | H2O + S-Ribosylhomocysteine -> D-Ribose + Homocysteine | cytosol | 4.4.1.21 | - | -
rxn00973: citrate hydro-lyase | Citrate <-> Isocitrate | cytosol | 4.2.1.3 | - | -
rxn01237: butanoate:NAD+ delta2-oxidoreductase | NADH + H+ + 2-Butenoate -> NAD + Butyrate | cytosol | 1.3.1.31 | - | -
rxn01241: Dihydrolipoamide:NAD+ oxidoreductase | NAD + Dihydrolipoamide <-> NADH + H+ + Lipoamide | cytosol | 1.8.1.4 | - | -
rxn01244: 3-methyl-2-oxobutanoate:[dihydrolipoyllysine-residue | H+ + 3-Methyl-2-oxobutanoate + Lipoamide -> CO2 + S-(2-Methylpropionyl)-dihydrolipoamide | cytosol | 1.2.4.4 | - | -
rxn01245: 4-methyl-2-oxopentanoate:[dihydrolipoyllysine-residue | H+ + 4MOP + Lipoamide -> CO2 + S-(3-Methylbutanoyl)-dihydrolipoamide | cytosol | 1.2.4.4 | - | -
rxn02950: (S)-3-Methyl-2-oxopentanoate:[dihydrolipoyllysine-residue | H+ + Lipoamide + 3MOP -> CO2 + S-(2-Methylbutanoyl)-dihydrolipoamide | cytosol | 1.2.4.4 | - | -
rxn06031: 4-methyl-2-oxopentanoate:[dihydrolipoyllysine-residue | H+ + 4MOP + Lipoamide -> CO2 + S-(3-Methylbutanoyl)-dihydrolipoamide-E | cytosol | 1.2.4.4 | - | -
rxn06621: (S)-3-Methyl-2-oxopentanoate:[dihydrolipoyllysine-residue | H+ + Lipoamide + 3MOP -> CO2 + S-(2-Methylbutanoyl)-dihydrolipoamide-E | cytosol | 1.2.4.4 | - | -
rxn01259: Isomaltose 6-alpha-D-glucanohydrolase | H2O + Brachiose -> 2 D-Glucose | cytosol | 3.2.1.10 | - | -
rxn01480: 3-Hydroxy-2-methylpropanoate:NAD+ oxidoreductase | NADH + H+ + 3-Oxo-2-methylpropanoate -> NAD + 3-Hydroxyisobutyrate | cytosol | 1.1.1.31, 1.1.1.35 | - | -
rxn01562: Pyrimidine-5'-nucleotide phosphoribo(deoxyribo)hydrolase | H2O + Pyrimidine 5'-nucleotide -> 3 H+ + ribose-5-phosphate + Pyrimidine | cytosol | 3.2.2.10 | - | -
rxn01650: Pyrimidine-nucleoside:orthophosphate alpha-D-ribosyltransferase | Phosphate + N-D-Ribosylpyrimidine <-> Pyrimidine + Ribose 1-phosphate | cytosol | 2.4.2.2 | - | -
rxn01684: Purine nucleoside:orthophosphate ribosyltransferase | Phosphate + H+ + Nebularine <-> Purine + Ribose 1-phosphate | cytosol | 2.4.2.1 | - | -
rxn01594: ATP:streptomycin 3''-adenylyltransferase | ATP + Streptomycin -> PPi + 3''-Adenylylstreptomycin | cytosol | 2.7.7.47 | - | -
rxn01748: Allantoin amidohydrolase | H2O + Allantoin -> H+ + Allantoate | cytosol | 3.5.2.5 | - | -
rxn08114: allantoate amidohydrolase | 2 H2O + 2 H+ + Allantoate -> CO2 + 2 NH3 + Ureidoglycolate | cytosol | 3.5.3.9 | - | -
rxn01819: NG,NG-Dimethyl-L-arginine dimethylamidohydrolase | H2O + NG,NG-Dimethyl-L-arginine -> Citrulline + (CH3)2NH | cytosol | 3.5.3.18 | - | -
rxn01855: Cyclopentanol:NAD+ oxidoreductase | NADH + H+ + Cyclopentanone -> NAD + Cyclopentanol | cytosol | 1.1.1.163 | - | -
rxn02023: (R)-10-Hydroxystearate 10-hydro-lyase | H2O + Oleate -> (R)-10-Hydroxystearate | cytosol | 4.2.1.53 | - | -
rxn02042: ATP:D-hexose 6-phosphotransferase | ATP + D-Hexose -> ADP + D-Hexose 6-phosphate | cytosol | 2.7.1.1 | - | -
rxn02057: ATP:D-hexose 6-phosphotransferase | ATP + Sorbitol -> ADP + Sorbitol 6-phosphate | cytosol | 2.7.1.1 | - | -
rxn02106: 2-Propyn-1-al:NAD+ oxidoreductase | H2O + NAD + 2-Propyn-1-al -> NADH + 2 H+ + Propynoate | cytosol | 1.2.1.3 | - | -
rxn02138: dTDPglucose 4-epimerase | dTDPglucose <-> dTDP-galactose | cytosol | 5.1.3.2 | - | -
rxn02187: 2-Acetolactate methylmutase | 2-Oxo-3-hydroxyisovalerate -> ALCTT | cytosol | 5.4.99.3, 1.1.1.86 | - | -
rxn02195: 3'-Ribonucleotide phosphohydrolase | H2O + 3'-Ribonucleotide -> Phosphate + H+ + Ribonucleoside | cytosol | 3.1.3.6 | - | -
rxn02410: 1-Palmitoylglycerol-3-phosphate:NADP+ oxidoreductase | NADPH + H+ + Palmitoylglycerone phosphate -> NADP + 1-Palmitoylglycerol 3-phosphate | cytosol | 1.1.1.101 | - | -
rxn02454: Nucleoside-2',3'-cyclic-phosphate 3'-nucleotidohydrolase | H2O + 2',3'-Cyclic nucleotide -> Nucleoside 3'-phosphate | cytosol | 3.1.4.16 | - | -
rxn02495: beta-D-Galactosyl-1,4-beta-D-glucosylceramide | H2O + GA2 -> N-Acetyl-D-chondrosamine + LacCer | cytosol | 3.2.1.52 | - | -
rxn02632: (S,S)-Butane-2,3-diol:NAD+ oxidoreductase | NAD + (S,S)-2,3-Butanediol <-> NADH + H+ + (S)-Acetoin | cytosol | 1.1.1.76 | - | -
rxn02822: Digalactosylceramide galactohydrolase | H2O + Digalactosylceramide -> Galactose + Cerebroside | cytosol | 3.2.1.22 | - | -
rxn02875: N-Acetylmuramoyl-Ala amidohydrolase | H2O + N-Acetylmuramoyl-Ala <-> L-Alanine + N-Acetyl-D-muramoate | cytosol | 3.5.1.28 | - | -
rxn14346: N-Acetylmuramoyl-Ala amidohydrolase | H2O + N-Acetylmuramoyl-Ala <-> L-Alanine + N-Acetylmuramate | cytosol | 3.5.1.28 | - | -
rxn02898: O-Succinylbenzoyl-CoA 1,4-dihydroxy-2-naphthoate-lyase | Succinylbenzoyl-CoA -> CoA + 1-4-Dihydroxy-2-naphthoate | cytosol | 4.1.3.36 | - | -
rxn02922: Trihexosylceramide N-acetylhexosaminohydrolase | H2O + Globoside -> N-Acetyl-D-chondrosamine + Trihexosylceramide | cytosol | 3.2.1.52 | - | -
rxn02936: 3-Phospho-D-erythronate hydro-lyase | 3-Phospho-D-erythronate <-> H2O + Phosphoenol-4-deoxy-3-tetrulosonate | cytosol | 4.2.1.11 | - | -
rxn03094: Glycodeoxycholate amidohydrolase | H2O + Glycodeoxycholate <-> Glycine + Deoxycholate | cytosol | 3.5.1.24 | - | -
rxn09631: thiazole phosphate synthesis (xylulose 5-phosphate), yeast-specific | Glycine + H+ + L-Cysteine + D-Xylulose5-phosphate + O-Acetyl-L-homoserine -> 3 H2O + CO2 + NH3 + Pyruvate + Acetate + GABA + 4-Methyl-5--2-phosphoethyl-thiazole | cytosol | - | - | -
rxn11676: acetyl-phosphate ammonia:thioredoxin disulfide | Phosphate + Glycine + 2 H+ + trdrd -> H2O + NH3 + Acetylphosphate + trdox | cytosol | 1.21.4.2 | - | -
rxn11677: acetyl-phosphate methylamine:thioredoxin disulfide | H2O + Methanamine + Acetylphosphate + trdox <-> Phosphate + 2 H+ + Sarcosine + trdrd | cytosol | 1.21.4.3 | - | -
rxn05256: APSPTi | APS + trdrd -> AMP + Sulfite + trdox | cytosol | 1.8.4.10 | - | -
rxn07439: L-methionine:thioredoxin-disulfide S-oxidoreductase [L-methionine | H2O + L-Methionine + trdox <-> trdrd + L-Methionine (R)-S-oxide | cytosol | 1.8.4.14 | - | -
rxn05733: cysteine synthase (Thiosulfate) | H2S2O3 + O-Acetyl-L-serine + trdrd -> Acetate + Sulfite + L-Cysteine + trdox | cytosol | 4.2.99.8, 2.5.1.47, 2.5.1.49 | - | -
rxn06648: 2'-Deoxyribonucleoside triphosphate:oxydized-thioredoxin | Ribonucleoside triphosphate + trdrd -> H2O + 2'-Deoxyribonucleoside triphosphate + trdox | cytosol | 1.17.4.2 | - | -
rxn11678: acetyl-phosphate trimethylamine:thioredoxin disulfide | Phosphate + 2 H+ + BET + trdrd -> H2O + Acetylphosphate + (CH3)3N + trdox | cytosol | 1.21.4.4 | - | -
rxn03095: Taurodeoxycholate amidohydrolase | H2O + Taurodeoxycholate <-> Taurine + Deoxycholate | cytosol | 3.5.1.24 | - | -
rxn03102: 1-(1-Alkenyl)-sn-glycero-3-phosphocholine acylhydrolase | H2O + 1-Alkenylglycerophosphocholine -> H+ + Glycerophosphocholine + Alkenate | cytosol | 3.1.1.5 | - | -
rxn03123: UDPgalactose:beta-D-galactosyl-1,4-N-acetyl-D-glucosamine | UDP-galactose + N-Acetyllactosamine <-> UDP + alpha-D-Galactosyl-1,3-beta-D-galactosyl-1,4-N-acetyl-D-glucosamine | cytosol | 2.4.1.87 | - | -
rxn03158: UDPgalactose:beta-D-galactosyl-beta-1,4-N-acetyl-D-glucosaminyl- | UDP-galactose + beta-D-Galactosyl-beta-1,4-N-acetyl-D-glucosaminylglycopeptide <-> UDP + alpha-D-Galactosyl-1,3-D-galactosylbeta-1,4-N-acetyglucosaminyl- glycopeptide | cytosol | 2.4.1.87 | - | -
rxn03264: ATP:L-methione S-adenosyltransferase | H2O + ATP + Selenomethionine <-> Phosphate + PPi + Se-Adenosylselenomethionine | cytosol | 2.5.1.6 | - | -
rxn03269: dTDP-6-deoxy-L-mannose:NADP+ 4-oxidoreductase | NADPH + H+ + GDP-4-oxo-L-rhamnose -> NADP + GDP-L-rhamnose | cytosol | 1.1.1.133 | - | -
rxn03282 | NAD + 5beta-Cholestane-3alpha,7alpha,26-triol <-> NADH + H+ + 3alpha,7alpha-Dihydroxy-5beta-cholestan-26-al | cytosol | 1.1.1.1 | - | -
rxn03106: 3alpha,7alpha-Dihydroxy-5beta-cholestan-26-al:NAD+ oxidoreductase | H2O + NAD + 3alpha,7alpha-Dihydroxy-5beta-cholestan-26-al -> NADH + 2 H+ + 3alpha,7alpha-Dihydroxy-5beta-cholestanate | cytosol | 1.2.1.3 | - | -
rxn03374: Selenocystathionine Lysteine-lyase (deaminating) | H2O + Selenocystathionine <-> NH3 + 2-Oxobutyrate + Selenocysteine | cytosol | 4.4.1.1 | - | -
rxn03378: Se-Adenosylselenohomocysteine hydrolase | H2O + Se-Adenosylselenohomocysteine <-> Adenosine + Selenohomocysteine | cytosol | 3.3.1.1 | - | -
rxn03409: Undecaprenyl-diphospho-N-acetylmuramoyl-(N-acetylglucosamine)- | ATP + NH3 + Undecaprenyl-diphospho-N-acetylmuramoyl--N-acetylglucosamine-L-ala-D-glu-meso-2-6-diaminopimeloyl-D-ala-D-ala -> ADP + Phosphate + H+ + Undecaprenyl-diphospho-N-acetylmuramoyl-(N-acetylglucosamine)-L-alanyl-D-glutaminyl-meso-2,6-diaminopimeloyl-D-alanyl-D-alanine | cytosol | 6.3.1.2 | - | -
rxn03548 | trans-3-Chloro-2-propene-1-ol -> 2 H+ + 3-Chloroallyl aldehyde | cytosol | 1.1.1.1 | - | -
rxn03553: ADPglucose:sn-glycerol-3-phosphate 2-beta-D-glucosyltransferase | H2O + 3-Chloroallyl aldehyde -> 3 H+ + cis-3-Chloroacrylic acid | cytosol | 1.2.1.3 | - | -
rxn03549 | cis-3-Chloro-2-propene-1-ol -> 2 H+ + 3-Chloroallyl aldehyde | cytosol | 1.1.1.1 | - | -
rxn03674: Methylmalonyl-CoA carboxy-lyase | H+ + Methylmalonyl-CoA -> CO2 + Propionyl-CoA | cytosol | 4.1.1.9 | - | -
rxn03891: trans-hexaprenyltranstransferase | Isopentenyldiphosphate + all-trans-Hexaprenyl diphosphate -> PPi + all-trans-Heptaprenyl diphosphate | cytosol | 2.5.1.30 | - | -
rxn03990: nitric oxide, NAD(P)H2:oxygen oxidoreductase | NADH + 2 O2 + 2 NO -> NAD + H+ + 2 Nitrate | cytosol | 1.14.12.17 | - | -
rxn03991: nitric oxide, NADPH2:oxygen oxidoreductase | NADPH + 2 O2 + 2 NO -> NADP + H+ + 2 Nitrate | cytosol | 1.14.12.17 | - | -
rxn04016: S-adenosyl-L-methionine:(E)-prop-1-ene-1,2,3-tricarboxylate | S-Adenosyl-L-methionine + trans-Aconitate -> S-Adenosyl-homocysteine + (E)-3-(Methoxycarbonyl)pent-2-enedioate | cytosol | 2.1.1.144 | - | -
rxn04943: L-iditol:NAD+ 2-oxidoreductase | NADH + H+ + L-Sorbose -> NAD + L-Iditol | cytosol | 1.1.1.14 | - | -
rxn04960: CoA:NADP+ oxidoreductase | NADPH + H+ + CoA-disulfide -> NADP + 2 CoA | cytosol | 1.8.1.14 | - | -
rxn05030: di-trans,poly-cis-decaprenyl-diphosphate:isopentenyl-diphosphate | Isopentenyldiphosphate + all trans Decaprenyl diphosphate -> PPi + Bactoprenyl diphosphate | cytosol | 2.5.1.31 | - | -
rxn08958: murein polymerizing transglycosylase 2 (three linked units) | Undecaprenyl-diphospho-N-acetylmuramoyl--N-acetylglucosamine-L-ala-D-glu-meso-2-6-diaminopimeloyl-D-ala-D-ala + two linked disacharide pentapeptide murein units (uncrosslinked, middle of chain) <-> Bactoprenyl diphosphate + three linked disacharide pentapeptide murein units (uncrosslinked, middle of chain) | cytosol | - | - | -
rxn08889: murein crosslinking transpeptidase 1A:(A2pm->D-ala) (periplasm) | three linked disacharide pentapeptide murein units (uncrosslinked, middle of chain) <-> 2 D-Alanine + three disacharide linked murein units (pentapeptide crosslinked tetrapeptide (A2pm->D-ala) tetrapeptide corsslinked tetrapeptide (A2pm->D-ala)) (middle of chain) | cytosol | - | - | -
rxn08890: murein D,D-carboxypeptidase (murein5px4p) (periplasm) | H2O + two disacharide linked murein units, pentapeptide crosslinked tetrapeptide (A2pm->D-ala) (middle of chain) <-> D-Alanine + two disacharide linked murein units, tetrapeptide corsslinked tetrapeptide (A2pm->D-ala) (middle of chain) | cytosol | 3.4.16.4 | - | -
rxn08891: murein D,D-carboxypeptidase (murein5px4px4p) (periplasm) | H2O + three disacharide linked murein units (pentapeptide crosslinked tetrapeptide (A2pm->D-ala) tetrapeptide corsslinked tetrapeptide (A2pm->D-ala)) (middle of chain) <-> D-Alanine + three disacharide linked murein units (tetrapeptide crosslinked tetrapeptide (A2pm->D-ala) & tetrapeptide corsslinked tetrapeptide (A2pm->D-ala)) (middle of chain) | cytosol | 3.4.16.4 | - | -
rxn08892: murein D,D-carboxypeptidase (murein5p5p) (periplasm) | H2O + two linked disacharide pentapeptide murein units (uncrosslinked, middle of chain) <-> D-Alanine + two linked disacharide pentapeptide and tetrapeptide murein units (uncrosslinked, middle of chain) | cytosol | 3.4.16.4 | - | -
rxn08893: murein D,D-carboxypeptidase (murein5p4p) (periplasm) | H2O + two linked disacharide pentapeptide and tetrapeptide murein units (uncrosslinked, middle of chain) <-> D-Alanine + two linked disacharide tetrapeptide murein units (uncrosslinked, middle of chain) | cytosol | 3.4.16.4 | - | -
rxn08894: murein D,D-carboxypeptidase (murein5p3p) (periplasm) | H2O + two linked disacharide pentapeptide and tripeptide murein units (uncrosslinked, middle of chain) <-> D-Alanine + two linked disacharide tetrapeptide and tripeptide murein units (uncrosslinked, middle of chain) | cytosol | 3.4.16.4 | - | -
rxn08929: murein L,D-carboxypeptidase (murein4p3p) (periplasm) | H2O + two linked disacharide tetrapeptide and tripeptide murein units (uncrosslinked, middle of chain) <-> D-Alanine + two linked disacharide tripeptide murein units (uncrosslinked, middle of chain) | cytosol | 3.4.17.13 | - | -
rxn10191: D-alanine-poly(phosphoribitol) ligase | 45 ATP + 45 D-Alanine + Prenol-45n teichoic acid -> 45 PPi + 45 AMP + Prenol-45n teichoic acid-alanine substituted | cytosol | 6.1.1.13 | - | -
rxn10196: Teichoic acid (D-alanine substituted) export | Prenol-45n teichoic acid-alanine substituted + Peptidoglycan polymer (n-1 subunits) -> Undecaprenylphosphate + glycerol teichoic acid (n=45), linked, D-ala substituted | cytosol | 3.6.3.40 | - | -
rxn08897: murein D,D-endopeptidase (murein5px4p) (periplasm) | H2O + two disacharide linked murein units, pentapeptide crosslinked tetrapeptide (A2pm->D-ala) (middle of chain) <-> two linked disacharide pentapeptide and tetrapeptide murein units (uncrosslinked, middle of chain) | cytosol | - | - | -
rxn05050: 5'-ribonucleotide phosphohydrolase | H2O + 5'-Ribonucleotide -> Phosphate + H+ + Ribonucleoside | cytosol | 3.1.3.5 | - | -
rxn05089: S-prenyl-L-cysteine:oxygen oxidoreductase | H2O + O2 + Prenyl-L-cysteine -> H2O2 + L-Cysteine + Prenal | cytosol | 1.8.3.5 | - | -
rxn05247: FACOAL140(ISO) | ATP + CoA + H+ + fa1 -> PPi + AMP + fa1coa | cytosol | 6.2.1.3 | - | -
rxn05248: FACOAL150(anteiso) | ATP + CoA + H+ + fa4 -> PPi + AMP + fa4coa | cytosol | 6.2.1.3 | - | -
rxn05249: FACOAL150(ISO) | ATP + CoA + H+ + fa3 -> PPi + AMP + fa3coa | cytosol | 6.2.1.3 | - | -
rxn05250: FACOAL160(ISO) | ATP + CoA + H+ + fa6 -> PPi + AMP + fa6coa | cytosol | 6.2.1.3 | - | -
rxn05251: FACOAL170(anteiso) | ATP + CoA + H+ + fa12 -> PPi + AMP + fa12coa | cytosol | 6.2.1.3 | - | -
rxn05252: FACOAL170(ISO) | ATP + CoA + H+ + fa11 -> PPi + AMP + fa11coa | cytosol | 6.2.1.3 | - | -
rxn05762: Chloride:hydrogen-peroxide oxidoreductase | H2O2 + 2 Cl- + 2 RH <-> 2 H2O + 2 RCl | cytosol | 1.11.1.10 | - | -
rxn05763: Dinucleotide nucleotidohydrolase | H2O + Dinucleotide -> 2 Mononucleotide | cytosol | 3.6.1.9 | - | -
rxn05778 | NADH + NH3 + 2-Oxo acid -> H2O + NAD + alpha-Amino acid | cytosol | 1.4.1.1, 1.4.1.2, 1.4.1.3, 1.4.1.4, 1.4.1.5, 1.4.1.7, 1.4.1.8, 1.4.1.9, 1.4.1.10, 1.4.1.12, 1.4.1.15, 1.4.1.19, 1.4.1.20 | - | -
rxn05779 | NADPH + NH3 + 2-Oxo acid -> H2O + NADP + alpha-Amino acid | cytosol | 1.4.1.1, 1.4.1.2, 1.4.1.3, 1.4.1.4, 1.4.1.5, 1.4.1.7, 1.4.1.8, 1.4.1.9, 1.4.1.10, 1.4.1.12, 1.4.1.15, 1.4.1.19, 1.4.1.20 | - | -
rxn05824: Acyl-CoA hydrolase | H2O + Acyl-CoA -> CoA + Carboxylic acid + H+ | cytosol | 3.1.2.18, 3.1.2.19, 3.1.2.20 | - | -
rxn05853: Aldehyde:NAD+ oxidoreductase | H2O + NAD + RCHO -> NADH + Carboxylic acid + 2 H+ | cytosol | 1.2.1.3 | - | -
rxn05854: Acyl phosphate phosphohydrolase | H2O + Acyl phosphate -> Phosphate + Carboxylic acid + 2 H+ | cytosol | 3.6.1.7 | - | -
rxn05872: Secondary_alcohol:NAD+ oxidoreductase | NADH + H+ + Ketone -> NAD + Secondary alcohol | cytosol | 1.1.1.1 | - | -
rxn05927: Dethiobiotin:sulfur sulfurtransferase | 2 S-Adenosyl-L-methionine + S + Dethiobiotin -> 2 L-Methionine + BIOT + 2 5'-Deoxyadenosine | cytosol | 2.8.1.6 | - | -
rxn06768: Formate acetyltransferase-glycine | S-Adenosyl-L-methionine + Dihydroflavodoxin + [Formate C-acetyltransferase]-glycine <-> L-Methionine + 5'-Deoxyadenosine + Flavodoxin semiquinone + [Formate C-acetyltransferase]-glycin-2-yl radical | cytosol | 1.97.1.4 | - | -
rxn05934: L-Histidinal:NAD+ oxidoreductase | 2 NADH + H+ + L-Histidine -> H2O + 2 NAD + L-Histidinal | cytosol | 1.1.1.23 | - | -
rxn05962: 2-Lysophosphatidylcholine acylhydrolase | 2 H2O + Lecithin -> 2 Carboxylic acid + 2 H+ + Glycerophosphocholine | cytosol | 3.1.1.5 | - | -
rxn05988: 2,3-Dimethylmalate pyruvate-lyase | (2R,3S)-2,3-Dimethylmalate -> Pyruvate + Propionate | cytosol | 4.1.3.32 | - | -
rxn05990: triacylglycerol acylhydrolase | H2O + Triglyceride -> Carboxylic acid + H+ + 1,2-Diacyl-sn-glycerol | cytosol | 3.1.1.3, 3.1.1.34, 3.1.1.79 | - | -
rxn06218: 1,2-Diacyl-sn-glycerol acylhydrolase | H2O + 1,2-Diacyl-sn-glycerol -> Carboxylic acid + H+ + 2-Glyceride | cytosol | 3.1.1.3 | - | -
rxn05994: acyl-[acyl-carrier-protein]:NAD+ oxidoreductase | NADH + H+ + trans-2,3-Dehydroacyl-[acyl-carrier protein] -> NAD + Acyl-[acyl-carrier protein] | cytosol | 1.3.1.9 | - | -
rxn06108: NADH:ubiquinone oxidoreductase | NADH + H+ + Q -> NAD + QH2 | cytosol | 1.6.5.3 | - | -
rxn06182: Protein-tyrosine-phosphate phosphohydrolase | H2O + Protein tyrosine phosphate -> Phosphate + H+ + Protein tyrosine | cytosol | 3.1.3.48 | - | -
rxn06244: UDPgalactose:beta-D-galactosyl-1,4-N-acetyl-D-glucosaminide | UDP-galactose + beta-D-Galactosyl-1,4-N-acetyl-D-glucosaminyl-R <-> UDP + alpha-D-Galactosyl-1,3-beta-D-galactosyl-1,4-N-acetyl-D- glucosaminyl-R | cytosol | 2.4.1.87 | - | -
rxn06285 | S-Adenosyl-L-methionine + DNA adenine -> S-Adenosyl-homocysteine + H+ + DNA 6-methylaminopurine | cytosol | 2.1.1.72 | - | -
rxn06293: S-Adenosyl-L-methionine:DNA-cytosine N-methyltransferase | S-Adenosyl-L-methionine + DNA cytosine -> S-Adenosyl-homocysteine + H+ + DNA N4-methylcytosine | cytosol | 2.1.1.113 | - | -
rxn06298: tRNA-uridine uracilmutase | tRNA uridine -> tRNA pseudouridine | cytosol | 5.4.99.12 | - | -
rxn06347: (3R)-3-Hydroxyacyl-CoA hydro-lyase | (R)-3-Hydroxyacyl-CoA <-> H2O + cis-2,3-Dehydroacyl-CoA | cytosol | 4.2.1.17 | - | -
rxn06373: S-Adenosyl-L-methionine:unsaturated-phospholipid methyltransferase | S-Adenosyl-L-methionine + Phospholipid olefinic fatty acid -> S-Adenosyl-homocysteine + H+ + Phospholipid cyclopropane fatty acid | cytosol | 2.1.1.79 | - | -
rxn06425: Diphthine:ammonia ligase (ADP-forming) | ATP + NH3 + Diphthine -> ADP + Phosphate + H+ + Diphthamide | cytosol | 6.3.2.22 | - | -
rxn06459: 5,10-Methylenetetrahydrofolate:tRNA-UpsiC | 5-10-Methylenetetrahydrofolate + FADH2 + tRNA UpsiC -> FAD + Tetrahydrofolate + tRNA TpsiC | cytosol | 2.1.1.74 | - | -
rxn06485: tRNA-guanine:queuine tRNA-ribosyltransferase | Base Q + tRNA guanine -> H+ + Guanine + tRNA queuine | cytosol | 2.4.2.29 | - | -